Diacylglycerol O-acyltransferase 1 (gene DGAT1, UniProt O75907, HMDBP00243, locus 8q24.3); also called ACAT-related gene product 1, Diglyceride acyltransferase, Acyl-CoA retinol O-fatty-acyltransferase, ARAT, Retinol O-fatty-acyltransferase (part 38 of 114)

Organism: Homo sapiens

Pathways
De Novo Triacylglycerol Biosynthesis TG(20:0/i-24:0/i-14:0) (SMP34408); De Novo Triacylglycerol Biosynthesis TG(20:0/i-24:0/i-15:0) (SMP34409); De Novo Triacylglycerol Biosynthesis TG(20:0/i-24:0/i-16:0) (SMP34410); De Novo Triacylglycerol Biosynthesis TG(20:0/i-24:0/i-17:0) (SMP34411); De Novo Triacylglycerol Biosynthesis TG(20:0/i-24:0/i-18:0) (SMP34412); De Novo Triacylglycerol Biosynthesis TG(20:0/i-24:0/i-19:0) (SMP34413); De Novo Triacylglycerol Biosynthesis TG(20:0/i-24:0/i-20:0) (SMP34414); De Novo Triacylglycerol Biosynthesis TG(20:0/i-24:0/i-21:0) (SMP34415); De Novo Triacylglycerol Biosynthesis TG(20:0/i-24:0/i-22:0) (SMP34416); De Novo Triacylglycerol Biosynthesis TG(20:0/i-24:0/i-24:0) (SMP34417); De Novo Triacylglycerol Biosynthesis TG(20:1(11Z)/14:0/18:2(9Z,12Z)) (SMP22570); De Novo Triacylglycerol Biosynthesis TG(20:1(11Z)/14:0/18:3(6Z,9Z,12Z)) (SMP22571); De Novo Triacylglycerol Biosynthesis TG(20:1(11Z)/14:0/18:3(9Z,12Z,15Z)) (SMP22576); De Novo Triacylglycerol Biosynthesis TG(20:1(11Z)/14:0/18:4(6Z,9Z,12Z,15Z)) (SMP22577); De Novo Triacylglycerol Biosynthesis TG(20:1(11Z)/14:0/20:1(11Z)) (SMP22566); De Novo Triacylglycerol Biosynthesis TG(20:1(11Z)/14:0/20:2(11Z,14Z)) (SMP34418); De Novo Triacylglycerol Biosynthesis TG(20:1(11Z)/14:0/20:3(5Z,8Z,11Z)) (SMP22567); De Novo Triacylglycerol Biosynthesis TG(20:1(11Z)/14:0/20:3(8Z,11Z,14Z)) (SMP34419); De Novo Triacylglycerol Biosynthesis TG(20:1(11Z)/14:0/20:4(5Z,8Z,11Z,14Z)) (SMP22572); De Novo Triacylglycerol Biosynthesis TG(20:1(11Z)/14:0/20:4(8Z,11Z,14Z,17Z)) (SMP22578); De Novo Triacylglycerol Biosynthesis TG(20:1(11Z)/14:0/20:5(5Z,8Z,11Z,14Z,17Z)) (SMP22579); De Novo Triacylglycerol Biosynthesis TG(20:1(11Z)/14:0/22:1(13Z)) (SMP22568); De Novo Triacylglycerol Biosynthesis TG(20:1(11Z)/14:0/22:2(13Z,16Z)) (SMP22573); De Novo Triacylglycerol Biosynthesis TG(20:1(11Z)/14:0/22:4(7Z,10Z,13Z,16Z)) (SMP22574); De Novo Triacylglycerol Biosynthesis TG(20:1(11Z)/14:0/22:5(4Z,7Z,10Z,13Z,16Z)) (SMP22575); De Novo Triacylglycerol Biosynthesis TG(20:1(11Z)/14:0/22:5(7Z,10Z,13Z,16Z,19Z)) (SMP22580); De Novo Triacylglycerol Biosynthesis TG(20:1(11Z)/14:0/22:6(4Z,7Z,10Z,13Z,16Z,19Z)) (SMP22581); De Novo Triacylglycerol Biosynthesis TG(20:1(11Z)/14:0/24:1(15Z)) (SMP22569); De Novo Triacylglycerol Biosynthesis TG(20:1(11Z)/14:1(9Z)/18:2(9Z,12Z)) (SMP22681); De Novo Triacylglycerol Biosynthesis TG(20:1(11Z)/14:1(9Z)/18:3(6Z,9Z,12Z)) (SMP22682); De Novo Triacylglycerol Biosynthesis TG(20:1(11Z)/14:1(9Z)/18:3(9Z,12Z,15Z)) (SMP22687); De Novo Triacylglycerol Biosynthesis TG(20:1(11Z)/14:1(9Z)/18:4(6Z,9Z,12Z,15Z)) (SMP22688); De Novo Triacylglycerol Biosynthesis TG(20:1(11Z)/14:1(9Z)/20:1(11Z)) (SMP22677); De Novo Triacylglycerol Biosynthesis TG(20:1(11Z)/14:1(9Z)/20:2(11Z,14Z)) (SMP34420); De Novo Triacylglycerol Biosynthesis TG(20:1(11Z)/14:1(9Z)/20:3(5Z,8Z,11Z)) (SMP22678); De Novo Triacylglycerol Biosynthesis TG(20:1(11Z)/14:1(9Z)/20:3(8Z,11Z,14Z)) (SMP34421); De Novo Triacylglycerol Biosynthesis TG(20:1(11Z)/14:1(9Z)/20:4(5Z,8Z,11Z,14Z)) (SMP22683); De Novo Triacylglycerol Biosynthesis TG(20:1(11Z)/14:1(9Z)/20:4(8Z,11Z,14Z,17Z)) (SMP22689); De Novo Triacylglycerol Biosynthesis TG(20:1(11Z)/14:1(9Z)/20:5(5Z,8Z,11Z,14Z,17Z)) (SMP22690); De Novo Triacylglycerol Biosynthesis TG(20:1(11Z)/14:1(9Z)/22:1(13Z)) (SMP22679); De Novo Triacylglycerol Biosynthesis TG(20:1(11Z)/14:1(9Z)/22:2(13Z,16Z)) (SMP22684); De Novo Triacylglycerol Biosynthesis TG(20:1(11Z)/14:1(9Z)/22:4(7Z,10Z,13Z,16Z)) (SMP22685); De Novo Triacylglycerol Biosynthesis TG(20:1(11Z)/14:1(9Z)/22:5(4Z,7Z,10Z,13Z,16Z)) (SMP22686); De Novo Triacylglycerol Biosynthesis TG(20:1(11Z)/14:1(9Z)/22:5(7Z,10Z,13Z,16Z,19Z)) (SMP22691); De Novo Triacylglycerol Biosynthesis TG(20:1(11Z)/14:1(9Z)/22:6(4Z,7Z,10Z,13Z,16Z,19Z)) (SMP22692); De Novo Triacylglycerol Biosynthesis TG(20:1(11Z)/14:1(9Z)/24:1(15Z)) (SMP22680); De Novo Triacylglycerol Biosynthesis TG(20:1(11Z)/15:0/18:2(9Z,12Z)) (SMP22586); De Novo Triacylglycerol Biosynthesis TG(20:1(11Z)/15:0/18:3(6Z,9Z,12Z)) (SMP22587); De Novo Triacylglycerol Biosynthesis TG(20:1(11Z)/15:0/18:3(9Z,12Z,15Z)) (SMP22592); De Novo Triacylglycerol Biosynthesis TG(20:1(11Z)/15:0/18:4(6Z,9Z,12Z,15Z)) (SMP22593); De Novo Triacylglycerol Biosynthesis TG(20:1(11Z)/15:0/20:1(11Z)) (SMP22582); De Novo Triacylglycerol Biosynthesis TG(20:1(11Z)/15:0/20:2(11Z,14Z)) (SMP34422); De Novo Triacylglycerol Biosynthesis TG(20:1(11Z)/15:0/20:3(5Z,8Z,11Z)) (SMP22583); De Novo Triacylglycerol Biosynthesis TG(20:1(11Z)/15:0/20:3(8Z,11Z,14Z)) (SMP34423); De Novo Triacylglycerol Biosynthesis TG(20:1(11Z)/15:0/20:4(5Z,8Z,11Z,14Z)) (SMP22588); De Novo Triacylglycerol Biosynthesis TG(20:1(11Z)/15:0/20:4(8Z,11Z,14Z,17Z)) (SMP22594); De Novo Triacylglycerol Biosynthesis TG(20:1(11Z)/15:0/20:5(5Z,8Z,11Z,14Z,17Z)) (SMP22595); De Novo Triacylglycerol Biosynthesis TG(20:1(11Z)/15:0/22:1(13Z)) (SMP22584); De Novo Triacylglycerol Biosynthesis TG(20:1(11Z)/15:0/22:2(13Z,16Z)) (SMP22589); De Novo Triacylglycerol Biosynthesis TG(20:1(11Z)/15:0/22:4(7Z,10Z,13Z,16Z)) (SMP22590); De Novo Triacylglycerol Biosynthesis TG(20:1(11Z)/15:0/22:5(4Z,7Z,10Z,13Z,16Z)) (SMP22591); De Novo Triacylglycerol Biosynthesis TG(20:1(11Z)/15:0/22:5(7Z,10Z,13Z,16Z,19Z)) (SMP22596); De Novo Triacylglycerol Biosynthesis TG(20:1(11Z)/15:0/22:6(4Z,7Z,10Z,13Z,16Z,19Z)) (SMP22597); De Novo Triacylglycerol Biosynthesis TG(20:1(11Z)/15:0/24:1(15Z)) (SMP22585); De Novo Triacylglycerol Biosynthesis TG(20:1(11Z)/16:0/18:2(9Z,12Z)) (SMP22602); De Novo Triacylglycerol Biosynthesis TG(20:1(11Z)/16:0/18:3(6Z,9Z,12Z)) (SMP22603); De Novo Triacylglycerol Biosynthesis TG(20:1(11Z)/16:0/18:3(9Z,12Z,15Z)) (SMP22608); De Novo Triacylglycerol Biosynthesis TG(20:1(11Z)/16:0/18:4(6Z,9Z,12Z,15Z)) (SMP22609); De Novo Triacylglycerol Biosynthesis TG(20:1(11Z)/16:0/20:1(11Z)) (SMP22598); De Novo Triacylglycerol Biosynthesis TG(20:1(11Z)/16:0/20:2(11Z,14Z)) (SMP34424); De Novo Triacylglycerol Biosynthesis TG(20:1(11Z)/16:0/20:3(5Z,8Z,11Z)) (SMP22599); De Novo Triacylglycerol Biosynthesis TG(20:1(11Z)/16:0/20:3(8Z,11Z,14Z)) (SMP34425); De Novo Triacylglycerol Biosynthesis TG(20:1(11Z)/16:0/20:4(5Z,8Z,11Z,14Z)) (SMP22604); De Novo Triacylglycerol Biosynthesis TG(20:1(11Z)/16:0/20:4(8Z,11Z,14Z,17Z)) (SMP22610); De Novo Triacylglycerol Biosynthesis TG(20:1(11Z)/16:0/20:5(5Z,8Z,11Z,14Z,17Z)) (SMP22611); De Novo Triacylglycerol Biosynthesis TG(20:1(11Z)/16:0/22:1(13Z)) (SMP22600); De Novo Triacylglycerol Biosynthesis TG(20:1(11Z)/16:0/22:2(13Z,16Z)) (SMP22605); De Novo Triacylglycerol Biosynthesis TG(20:1(11Z)/16:0/22:4(7Z,10Z,13Z,16Z)) (SMP22606); De Novo Triacylglycerol Biosynthesis TG(20:1(11Z)/16:0/22:5(4Z,7Z,10Z,13Z,16Z)) (SMP22607); De Novo Triacylglycerol Biosynthesis TG(20:1(11Z)/16:0/22:5(7Z,10Z,13Z,16Z,19Z)) (SMP22612); De Novo Triacylglycerol Biosynthesis TG(20:1(11Z)/16:0/22:6(4Z,7Z,10Z,13Z,16Z,19Z)) (SMP22613); De Novo Triacylglycerol Biosynthesis TG(20:1(11Z)/16:0/24:1(15Z)) (SMP22601); De Novo Triacylglycerol Biosynthesis TG(20:1(11Z)/16:1(9Z)/18:2(9Z,12Z)) (SMP22697); De Novo Triacylglycerol Biosynthesis TG(20:1(11Z)/16:1(9Z)/18:3(6Z,9Z,12Z)) (SMP22698); De Novo Triacylglycerol Biosynthesis TG(20:1(11Z)/16:1(9Z)/18:3(9Z,12Z,15Z)) (SMP22703); De Novo Triacylglycerol Biosynthesis TG(20:1(11Z)/16:1(9Z)/18:4(6Z,9Z,12Z,15Z)) (SMP22704); De Novo Triacylglycerol Biosynthesis TG(20:1(11Z)/16:1(9Z)/20:1(11Z)) (SMP22693); De Novo Triacylglycerol Biosynthesis TG(20:1(11Z)/16:1(9Z)/20:2(11Z,14Z)) (SMP34426); De Novo Triacylglycerol Biosynthesis TG(20:1(11Z)/16:1(9Z)/20:3(5Z,8Z,11Z)) (SMP22694); De Novo Triacylglycerol Biosynthesis TG(20:1(11Z)/16:1(9Z)/20:3(8Z,11Z,14Z)) (SMP34427); De Novo Triacylglycerol Biosynthesis TG(20:1(11Z)/16:1(9Z)/20:4(5Z,8Z,11Z,14Z)) (SMP22699); De Novo Triacylglycerol Biosynthesis TG(20:1(11Z)/16:1(9Z)/20:4(8Z,11Z,14Z,17Z)) (SMP22705); De Novo Triacylglycerol Biosynthesis TG(20:1(11Z)/16:1(9Z)/20:5(5Z,8Z,11Z,14Z,17Z)) (SMP22706); De Novo Triacylglycerol Biosynthesis TG(20:1(11Z)/16:1(9Z)/22:1(13Z)) (SMP22695); De Novo Triacylglycerol Biosynthesis TG(20:1(11Z)/16:1(9Z)/22:2(13Z,16Z)) (SMP22700); De Novo Triacylglycerol Biosynthesis TG(20:1(11Z)/16:1(9Z)/22:4(7Z,10Z,13Z,16Z)) (SMP22701); De Novo Triacylglycerol Biosynthesis TG(20:1(11Z)/16:1(9Z)/22:5(4Z,7Z,10Z,13Z,16Z)) (SMP22702); De Novo Triacylglycerol Biosynthesis TG(20:1(11Z)/16:1(9Z)/22:5(7Z,10Z,13Z,16Z,19Z)) (SMP22707); De Novo Triacylglycerol Biosynthesis TG(20:1(11Z)/16:1(9Z)/22:6(4Z,7Z,10Z,13Z,16Z,19Z)) (SMP22708); De Novo Triacylglycerol Biosynthesis TG(20:1(11Z)/16:1(9Z)/24:1(15Z)) (SMP22696); De Novo Triacylglycerol Biosynthesis TG(20:1(11Z)/18:0/18:2(9Z,12Z)) (SMP22618); De Novo Triacylglycerol Biosynthesis TG(20:1(11Z)/18:0/18:3(6Z,9Z,12Z)) (SMP22619); De Novo Triacylglycerol Biosynthesis TG(20:1(11Z)/18:0/18:3(9Z,12Z,15Z)) (SMP22624); De Novo Triacylglycerol Biosynthesis TG(20:1(11Z)/18:0/18:4(6Z,9Z,12Z,15Z)) (SMP22625); De Novo Triacylglycerol Biosynthesis TG(20:1(11Z)/18:0/20:1(11Z)) (SMP22614); De Novo Triacylglycerol Biosynthesis TG(20:1(11Z)/18:0/20:2(11Z,14Z)) (SMP34428); De Novo Triacylglycerol Biosynthesis TG(20:1(11Z)/18:0/20:3(5Z,8Z,11Z)) (SMP22615); De Novo Triacylglycerol Biosynthesis TG(20:1(11Z)/18:0/20:3(8Z,11Z,14Z)) (SMP34429); De Novo Triacylglycerol Biosynthesis TG(20:1(11Z)/18:0/20:4(5Z,8Z,11Z,14Z)) (SMP22620); De Novo Triacylglycerol Biosynthesis TG(20:1(11Z)/18:0/20:4(8Z,11Z,14Z,17Z)) (SMP22626); De Novo Triacylglycerol Biosynthesis TG(20:1(11Z)/18:0/20:5(5Z,8Z,11Z,14Z,17Z)) (SMP22627); De Novo Triacylglycerol Biosynthesis TG(20:1(11Z)/18:0/22:1(13Z)) (SMP22616); De Novo Triacylglycerol Biosynthesis TG(20:1(11Z)/18:0/22:2(13Z,16Z)) (SMP22621); De Novo Triacylglycerol Biosynthesis TG(20:1(11Z)/18:0/22:4(7Z,10Z,13Z,16Z)) (SMP22622); De Novo Triacylglycerol Biosynthesis TG(20:1(11Z)/18:0/22:5(4Z,7Z,10Z,13Z,16Z)) (SMP22623); De Novo Triacylglycerol Biosynthesis TG(20:1(11Z)/18:0/22:5(7Z,10Z,13Z,16Z,19Z)) (SMP22628); De Novo Triacylglycerol Biosynthesis TG(20:1(11Z)/18:0/22:6(4Z,7Z,10Z,13Z,16Z,19Z)) (SMP22629); De Novo Triacylglycerol Biosynthesis TG(20:1(11Z)/18:0/24:1(15Z)) (SMP22617); De Novo Triacylglycerol Biosynthesis TG(20:1(11Z)/18:1(11Z)/18:2(9Z,12Z)) (SMP22713); De Novo Triacylglycerol Biosynthesis TG(20:1(11Z)/18:1(11Z)/18:3(6Z,9Z,12Z)) (SMP22714); De Novo Triacylglycerol Biosynthesis TG(20:1(11Z)/18:1(11Z)/18:3(9Z,12Z,15Z)) (SMP22719); De Novo Triacylglycerol Biosynthesis TG(20:1(11Z)/18:1(11Z)/18:4(6Z,9Z,12Z,15Z)) (SMP22720); De Novo Triacylglycerol Biosynthesis TG(20:1(11Z)/18:1(11Z)/20:1(11Z)) (SMP22709); De Novo Triacylglycerol Biosynthesis TG(20:1(11Z)/18:1(11Z)/20:2(11Z,14Z)) (SMP34430); De Novo Triacylglycerol Biosynthesis TG(20:1(11Z)/18:1(11Z)/20:3(5Z,8Z,11Z)) (SMP22710); De Novo Triacylglycerol Biosynthesis TG(20:1(11Z)/18:1(11Z)/20:3(8Z,11Z,14Z)) (SMP34431); De Novo Triacylglycerol Biosynthesis TG(20:1(11Z)/18:1(11Z)/20:4(5Z,8Z,11Z,14Z)) (SMP22715); De Novo Triacylglycerol Biosynthesis TG(20:1(11Z)/18:1(11Z)/20:4(8Z,11Z,14Z,17Z)) (SMP22721); De Novo Triacylglycerol Biosynthesis TG(20:1(11Z)/18:1(11Z)/20:5(5Z,8Z,11Z,14Z,17Z)) (SMP22722); De Novo Triacylglycerol Biosynthesis TG(20:1(11Z)/18:1(11Z)/22:1(13Z)) (SMP22711); De Novo Triacylglycerol Biosynthesis TG(20:1(11Z)/18:1(11Z)/22:2(13Z,16Z)) (SMP22716); De Novo Triacylglycerol Biosynthesis TG(20:1(11Z)/18:1(11Z)/22:4(7Z,10Z,13Z,16Z)) (SMP22717); De Novo Triacylglycerol Biosynthesis TG(20:1(11Z)/18:1(11Z)/22:5(4Z,7Z,10Z,13Z,16Z)) (SMP22718); De Novo Triacylglycerol Biosynthesis TG(20:1(11Z)/18:1(11Z)/22:5(7Z,10Z,13Z,16Z,19Z)) (SMP22723); De Novo Triacylglycerol Biosynthesis TG(20:1(11Z)/18:1(11Z)/22:6(4Z,7Z,10Z,13Z,16Z,19Z)) (SMP22724); De Novo Triacylglycerol Biosynthesis TG(20:1(11Z)/18:1(11Z)/24:1(15Z)) (SMP22712); De Novo Triacylglycerol Biosynthesis TG(20:1(11Z)/18:1(9Z)/18:2(9Z,12Z)) (SMP22729); De Novo Triacylglycerol Biosynthesis TG(20:1(11Z)/18:1(9Z)/18:3(6Z,9Z,12Z)) (SMP22730); De Novo Triacylglycerol Biosynthesis TG(20:1(11Z)/18:1(9Z)/18:3(9Z,12Z,15Z)) (SMP22735); De Novo Triacylglycerol Biosynthesis TG(20:1(11Z)/18:1(9Z)/18:4(6Z,9Z,12Z,15Z)) (SMP22736); De Novo Triacylglycerol Biosynthesis TG(20:1(11Z)/18:1(9Z)/20:1(11Z)) (SMP22725); De Novo Triacylglycerol Biosynthesis TG(20:1(11Z)/18:1(9Z)/20:2(11Z,14Z)) (SMP34432); De Novo Triacylglycerol Biosynthesis TG(20:1(11Z)/18:1(9Z)/20:3(5Z,8Z,11Z)) (SMP22726); De Novo Triacylglycerol Biosynthesis TG(20:1(11Z)/18:1(9Z)/20:3(8Z,11Z,14Z)) (SMP34433); De Novo Triacylglycerol Biosynthesis TG(20:1(11Z)/18:1(9Z)/20:4(5Z,8Z,11Z,14Z)) (SMP22731); De Novo Triacylglycerol Biosynthesis TG(20:1(11Z)/18:1(9Z)/20:4(8Z,11Z,14Z,17Z)) (SMP22737); De Novo Triacylglycerol Biosynthesis TG(20:1(11Z)/18:1(9Z)/20:5(5Z,8Z,11Z,14Z,17Z)) (SMP22738); De Novo Triacylglycerol Biosynthesis TG(20:1(11Z)/18:1(9Z)/22:1(13Z)) (SMP22727); De Novo Triacylglycerol Biosynthesis TG(20:1(11Z)/18:1(9Z)/22:2(13Z,16Z)) (SMP22732); De Novo Triacylglycerol Biosynthesis TG(20:1(11Z)/18:1(9Z)/22:4(7Z,10Z,13Z,16Z)) (SMP22733); De Novo Triacylglycerol Biosynthesis TG(20:1(11Z)/18:1(9Z)/22:5(4Z,7Z,10Z,13Z,16Z)) (SMP22734); De Novo Triacylglycerol Biosynthesis TG(20:1(11Z)/18:1(9Z)/22:5(7Z,10Z,13Z,16Z,19Z)) (SMP22739); De Novo Triacylglycerol Biosynthesis TG(20:1(11Z)/18:1(9Z)/22:6(4Z,7Z,10Z,13Z,16Z,19Z)) (SMP22740); De Novo Triacylglycerol Biosynthesis TG(20:1(11Z)/18:1(9Z)/24:1(15Z)) (SMP22728); De Novo Triacylglycerol Biosynthesis TG(20:1(11Z)/18:2(9Z,12Z)/18:2(9Z,12Z)) (SMP22807); De Novo Triacylglycerol Biosynthesis TG(20:1(11Z)/18:2(9Z,12Z)/18:3(6Z,9Z,12Z)) (SMP22808); De Novo Triacylglycerol Biosynthesis TG(20:1(11Z)/18:2(9Z,12Z)/18:3(9Z,12Z,15Z)) (SMP22813); De Novo Triacylglycerol Biosynthesis TG(20:1(11Z)/18:2(9Z,12Z)/18:4(6Z,9Z,12Z,15Z)) (SMP22814); De Novo Triacylglycerol Biosynthesis TG(20:1(11Z)/18:2(9Z,12Z)/20:1(11Z)) (SMP22803); De Novo Triacylglycerol Biosynthesis TG(20:1(11Z)/18:2(9Z,12Z)/20:2(11Z,14Z)) (SMP34434); De Novo Triacylglycerol Biosynthesis TG(20:1(11Z)/18:2(9Z,12Z)/20:3(5Z,8Z,11Z)) (SMP22804); De Novo Triacylglycerol Biosynthesis TG(20:1(11Z)/18:2(9Z,12Z)/20:3(8Z,11Z,14Z)) (SMP34435); De Novo Triacylglycerol Biosynthesis TG(20:1(11Z)/18:2(9Z,12Z)/20:4(5Z,8Z,11Z,14Z)) (SMP22809); De Novo Triacylglycerol Biosynthesis TG(20:1(11Z)/18:2(9Z,12Z)/20:4(8Z,11Z,14Z,17Z)) (SMP22815); De Novo Triacylglycerol Biosynthesis TG(20:1(11Z)/18:2(9Z,12Z)/20:5(5Z,8Z,11Z,14Z,17Z)) (SMP22816); De Novo Triacylglycerol Biosynthesis TG(20:1(11Z)/18:2(9Z,12Z)/22:1(13Z)) (SMP22805); De Novo Triacylglycerol Biosynthesis TG(20:1(11Z)/18:2(9Z,12Z)/22:2(13Z,16Z)) (SMP22810); De Novo Triacylglycerol Biosynthesis TG(20:1(11Z)/18:2(9Z,12Z)/22:4(7Z,10Z,13Z,16Z)) (SMP22811); De Novo Triacylglycerol Biosynthesis TG(20:1(11Z)/18:2(9Z,12Z)/22:5(4Z,7Z,10Z,13Z,16Z)) (SMP22812); De Novo Triacylglycerol Biosynthesis TG(20:1(11Z)/18:2(9Z,12Z)/22:5(7Z,10Z,13Z,16Z,19Z)) (SMP22817); De Novo Triacylglycerol Biosynthesis TG(20:1(11Z)/18:2(9Z,12Z)/22:6(4Z,7Z,10Z,13Z,16Z,19Z)) (SMP22818); De Novo Triacylglycerol Biosynthesis TG(20:1(11Z)/18:2(9Z,12Z)/24:1(15Z)) (SMP22806); De Novo Triacylglycerol Biosynthesis TG(20:1(11Z)/18:3(6Z,9Z,12Z)/18:2(9Z,12Z)) (SMP22823); De Novo Triacylglycerol Biosynthesis TG(20:1(11Z)/18:3(6Z,9Z,12Z)/18:3(6Z,9Z,12Z)) (SMP22824); De Novo Triacylglycerol Biosynthesis TG(20:1(11Z)/18:3(6Z,9Z,12Z)/18:3(9Z,12Z,15Z)) (SMP22829); De Novo Triacylglycerol Biosynthesis TG(20:1(11Z)/18:3(6Z,9Z,12Z)/18:4(6Z,9Z,12Z,15Z)) (SMP22830); De Novo Triacylglycerol Biosynthesis TG(20:1(11Z)/18:3(6Z,9Z,12Z)/20:1(11Z)) (SMP22819); De Novo Triacylglycerol Biosynthesis TG(20:1(11Z)/18:3(6Z,9Z,12Z)/20:2(11Z,14Z)) (SMP34436); De Novo Triacylglycerol Biosynthesis TG(20:1(11Z)/18:3(6Z,9Z,12Z)/20:3(5Z,8Z,11Z)) (SMP22820); De Novo Triacylglycerol Biosynthesis TG(20:1(11Z)/18:3(6Z,9Z,12Z)/20:3(8Z,11Z,14Z)) (SMP34437); De Novo Triacylglycerol Biosynthesis TG(20:1(11Z)/18:3(6Z,9Z,12Z)/20:4(5Z,8Z,11Z,14Z)) (SMP22825); De Novo Triacylglycerol Biosynthesis TG(20:1(11Z)/18:3(6Z,9Z,12Z)/20:4(8Z,11Z,14Z,17Z)) (SMP22831); De Novo Triacylglycerol Biosynthesis TG(20:1(11Z)/18:3(6Z,9Z,12Z)/20:5(5Z,8Z,11Z,14Z,17Z)) (SMP22832); De Novo Triacylglycerol Biosynthesis TG(20:1(11Z)/18:3(6Z,9Z,12Z)/22:1(13Z)) (SMP22821); De Novo Triacylglycerol Biosynthesis TG(20:1(11Z)/18:3(6Z,9Z,12Z)/22:2(13Z,16Z)) (SMP22826); De Novo Triacylglycerol Biosynthesis TG(20:1(11Z)/18:3(6Z,9Z,12Z)/22:4(7Z,10Z,13Z,16Z)) (SMP22827); De Novo Triacylglycerol Biosynthesis TG(20:1(11Z)/18:3(6Z,9Z,12Z)/22:5(4Z,7Z,10Z,13Z,16Z)) (SMP22828); De Novo Triacylglycerol Biosynthesis TG(20:1(11Z)/18:3(6Z,9Z,12Z)/22:5(7Z,10Z,13Z,16Z,19Z)) (SMP22833); De Novo Triacylglycerol Biosynthesis TG(20:1(11Z)/18:3(6Z,9Z,12Z)/22:6(4Z,7Z,10Z,13Z,16Z,19Z)) (SMP22834); De Novo Triacylglycerol Biosynthesis TG(20:1(11Z)/18:3(6Z,9Z,12Z)/24:1(15Z)) (SMP22822); De Novo Triacylglycerol Biosynthesis TG(20:1(11Z)/18:3(9Z,12Z,15Z)/18:2(9Z,12Z)) (SMP22902); De Novo Triacylglycerol Biosynthesis TG(20:1(11Z)/18:3(9Z,12Z,15Z)/18:3(6Z,9Z,12Z)) (SMP22903); De Novo Triacylglycerol Biosynthesis TG(20:1(11Z)/18:3(9Z,12Z,15Z)/18:3(9Z,12Z,15Z)) (SMP22908); De Novo Triacylglycerol Biosynthesis TG(20:1(11Z)/18:3(9Z,12Z,15Z)/18:4(6Z,9Z,12Z,15Z)) (SMP22909); De Novo Triacylglycerol Biosynthesis TG(20:1(11Z)/18:3(9Z,12Z,15Z)/20:1(11Z)) (SMP22898); De Novo Triacylglycerol Biosynthesis TG(20:1(11Z)/18:3(9Z,12Z,15Z)/20:2(11Z,14Z)) (SMP34438); De Novo Triacylglycerol Biosynthesis TG(20:1(11Z)/18:3(9Z,12Z,15Z)/20:3(5Z,8Z,11Z)) (SMP22899); De Novo Triacylglycerol Biosynthesis TG(20:1(11Z)/18:3(9Z,12Z,15Z)/20:3(8Z,11Z,14Z)) (SMP34439); De Novo Triacylglycerol Biosynthesis TG(20:1(11Z)/18:3(9Z,12Z,15Z)/20:4(5Z,8Z,11Z,14Z)) (SMP22904); De Novo Triacylglycerol Biosynthesis TG(20:1(11Z)/18:3(9Z,12Z,15Z)/20:4(8Z,11Z,14Z,17Z)) (SMP22910); De Novo Triacylglycerol Biosynthesis TG(20:1(11Z)/18:3(9Z,12Z,15Z)/20:5(5Z,8Z,11Z,14Z,17Z)) (SMP22911); De Novo Triacylglycerol Biosynthesis TG(20:1(11Z)/18:3(9Z,12Z,15Z)/22:1(13Z)) (SMP22900); De Novo Triacylglycerol Biosynthesis TG(20:1(11Z)/18:3(9Z,12Z,15Z)/22:2(13Z,16Z)) (SMP22905); De Novo Triacylglycerol Biosynthesis TG(20:1(11Z)/18:3(9Z,12Z,15Z)/22:4(7Z,10Z,13Z,16Z)) (SMP22906); De Novo Triacylglycerol Biosynthesis TG(20:1(11Z)/18:3(9Z,12Z,15Z)/22:5(4Z,7Z,10Z,13Z,16Z)) (SMP22907); De Novo Triacylglycerol Biosynthesis TG(20:1(11Z)/18:3(9Z,12Z,15Z)/22:5(7Z,10Z,13Z,16Z,19Z)) (SMP22912); De Novo Triacylglycerol Biosynthesis TG(20:1(11Z)/18:3(9Z,12Z,15Z)/22:6(4Z,7Z,10Z,13Z,16Z,19Z)) (SMP22913); De Novo Triacylglycerol Biosynthesis TG(20:1(11Z)/18:3(9Z,12Z,15Z)/24:1(15Z)) (SMP22901); De Novo Triacylglycerol Biosynthesis TG(20:1(11Z)/18:4(6Z,9Z,12Z,15Z)/18:2(9Z,12Z)) (SMP22918); De Novo Triacylglycerol Biosynthesis TG(20:1(11Z)/18:4(6Z,9Z,12Z,15Z)/18:3(6Z,9Z,12Z)) (SMP22919); De Novo Triacylglycerol Biosynthesis TG(20:1(11Z)/18:4(6Z,9Z,12Z,15Z)/18:3(9Z,12Z,15Z)) (SMP22924); De Novo Triacylglycerol Biosynthesis TG(20:1(11Z)/18:4(6Z,9Z,12Z,15Z)/18:4(6Z,9Z,12Z,15Z)) (SMP22925); De Novo Triacylglycerol Biosynthesis TG(20:1(11Z)/18:4(6Z,9Z,12Z,15Z)/20:1(11Z)) (SMP22914); De Novo Triacylglycerol Biosynthesis TG(20:1(11Z)/18:4(6Z,9Z,12Z,15Z)/20:2(11Z,14Z)) (SMP34440); De Novo Triacylglycerol Biosynthesis TG(20:1(11Z)/18:4(6Z,9Z,12Z,15Z)/20:3(5Z,8Z,11Z)) (SMP22915); De Novo Triacylglycerol Biosynthesis TG(20:1(11Z)/18:4(6Z,9Z,12Z,15Z)/20:3(8Z,11Z,14Z)) (SMP34441); De Novo Triacylglycerol Biosynthesis TG(20:1(11Z)/18:4(6Z,9Z,12Z,15Z)/20:4(5Z,8Z,11Z,14Z)) (SMP22920); De Novo Triacylglycerol Biosynthesis TG(20:1(11Z)/18:4(6Z,9Z,12Z,15Z)/20:4(8Z,11Z,14Z,17Z)) (SMP22926); De Novo Triacylglycerol Biosynthesis TG(20:1(11Z)/18:4(6Z,9Z,12Z,15Z)/20:5(5Z,8Z,11Z,14Z,17Z)) (SMP22927); De Novo Triacylglycerol Biosynthesis TG(20:1(11Z)/18:4(6Z,9Z,12Z,15Z)/22:1(13Z)) (SMP22916); De Novo Triacylglycerol Biosynthesis TG(20:1(11Z)/18:4(6Z,9Z,12Z,15Z)/22:2(13Z,16Z)) (SMP22921); De Novo Triacylglycerol Biosynthesis TG(20:1(11Z)/18:4(6Z,9Z,12Z,15Z)/22:4(7Z,10Z,13Z,16Z)) (SMP22922); De Novo Triacylglycerol Biosynthesis TG(20:1(11Z)/18:4(6Z,9Z,12Z,15Z)/22:5(4Z,7Z,10Z,13Z,16Z)) (SMP22923); De Novo Triacylglycerol Biosynthesis TG(20:1(11Z)/18:4(6Z,9Z,12Z,15Z)/22:5(7Z,10Z,13Z,16Z,19Z)) (SMP22928); De Novo Triacylglycerol Biosynthesis TG(20:1(11Z)/18:4(6Z,9Z,12Z,15Z)/22:6(4Z,7Z,10Z,13Z,16Z,19Z)) (SMP22929); De Novo Triacylglycerol Biosynthesis TG(20:1(11Z)/18:4(6Z,9Z,12Z,15Z)/24:1(15Z)) (SMP22917); De Novo Triacylglycerol Biosynthesis TG(20:1(11Z)/20:0/18:2(9Z,12Z)) (SMP22634); De Novo Triacylglycerol Biosynthesis TG(20:1(11Z)/20:0/18:3(6Z,9Z,12Z)) (SMP22635); De Novo Triacylglycerol Biosynthesis TG(20:1(11Z)/20:0/18:3(9Z,12Z,15Z)) (SMP22640); De Novo Triacylglycerol Biosynthesis TG(20:1(11Z)/20:0/18:4(6Z,9Z,12Z,15Z)) (SMP22641); De Novo Triacylglycerol Biosynthesis TG(20:1(11Z)/20:0/20:1(11Z)) (SMP22630); De Novo Triacylglycerol Biosynthesis TG(20:1(11Z)/20:0/20:2(11Z,14Z)) (SMP34442); De Novo Triacylglycerol Biosynthesis TG(20:1(11Z)/20:0/20:3(5Z,8Z,11Z)) (SMP22631); De Novo Triacylglycerol Biosynthesis TG(20:1(11Z)/20:0/20:3(8Z,11Z,14Z)) (SMP34443); De Novo Triacylglycerol Biosynthesis TG(20:1(11Z)/20:0/20:4(5Z,8Z,11Z,14Z)) (SMP22636); De Novo Triacylglycerol Biosynthesis TG(20:1(11Z)/20:0/20:4(8Z,11Z,14Z,17Z)) (SMP22642); De Novo Triacylglycerol Biosynthesis TG(20:1(11Z)/20:0/20:5(5Z,8Z,11Z,14Z,17Z)) (SMP22643); De Novo Triacylglycerol Biosynthesis TG(20:1(11Z)/20:0/22:1(13Z)) (SMP22632); De Novo Triacylglycerol Biosynthesis TG(20:1(11Z)/20:0/22:2(13Z,16Z)) (SMP22637); De Novo Triacylglycerol Biosynthesis TG(20:1(11Z)/20:0/22:4(7Z,10Z,13Z,16Z)) (SMP22638)